Water-water cycle in an organism or community that the file does not name (part 7 of 43)
Subsystem of Model Exported from COBRA Toolbox (emilpaulitz/PCM), a genome-scale metabolic model of an organism or community that the file does not name. It holds 1219 reactions and 68 genes.

265. Mehler reaction, oxygen reduction from PSI (O2redPSI_h_EXP_218), EC 1.97.1.12
   O2, oxygen + Reduced ferredoxin + 0.0101866 prot_G00054 + 0.0133628 prot_G00063 + 0.0144818 prot_G00197 + 0.00779213 prot_G00226 + 0.00905254 prot_G00259 + 0.0110078 prot_G00452 + 0.00900086 prot_G00552 + 0.00904034 prot_G00745 + 0.0137037 prot_G01172 + 0.0110085 prot_G01453 + 0.0500043 prot_G01563 + 0.0496691 prot_G01590 + 0.00296727 prot_P56768 + 0.00359532 prot_P56769 + 0.00648722 prot_P62090 => Oxidized ferredoxin + Superoxide  (chloroplast)
   Genes: ATIshikawa_CG10660 and ATIshikawa_CG10670 and ATIshikawa_1G12090 and ATIshikawa_1G17260 and ATIshikawa_1G37180 and ATIshikawa_1G38110 and ATIshikawa_1G51060 and ATIshikawa_2G20310 and ATIshikawa_2G45920 and ATIshikawa_3G25250 and ATIshikawa_4G20040 and ATIshikawa_5G62350 and AtCg00510 and AtCg00630 and AtCg01060

266. photosystem I (PSI_h_EXP_218), EC 1.97.1.12
   Oxidized ferredoxin + Photon + Reduced plastocyanin + 0.0101866 prot_G00054 + 0.0133628 prot_G00063 + 0.0144818 prot_G00197 + 0.00779213 prot_G00226 + 0.00905254 prot_G00259 + 0.0110078 prot_G00452 + 0.00900086 prot_G00552 + 0.00904034 prot_G00745 + 0.0137037 prot_G01172 + 0.0110085 prot_G01453 + 0.0500043 prot_G01563 + 0.0496691 prot_G01590 + 0.00296727 prot_P56768 + 0.00359532 prot_P56769 + 0.00648722 prot_P62090 => Reduced ferredoxin + Oxidized plastocyanin  (chloroplast)
   Genes: ATIshikawa_CG10660 and ATIshikawa_CG10670 and ATIshikawa_1G12090 and ATIshikawa_1G17260 and ATIshikawa_1G37180 and ATIshikawa_1G38110 and ATIshikawa_1G51060 and ATIshikawa_2G20310 and ATIshikawa_2G45920 and ATIshikawa_3G25250 and ATIshikawa_4G20040 and ATIshikawa_5G62350 and AtCg00510 and AtCg00630 and AtCg01060

267. Mehler reaction, oxygen reduction from PSI (O2redPSI_h_EXP_219), EC 1.97.1.12
   O2, oxygen + Reduced ferredoxin + 0.0101866 prot_G00054 + 0.0133628 prot_G00063 + 0.0144818 prot_G00197 + 0.00779213 prot_G00226 + 0.00905254 prot_G00259 + 0.0110078 prot_G00452 + 0.00900086 prot_G00552 + 0.00904034 prot_G00745 + 0.0137037 prot_G01172 + 0.0110085 prot_G01453 + 0.0500043 prot_G01560 + 0.0496691 prot_G01585 + 0.00296727 prot_P56768 + 0.00359532 prot_P56769 + 0.00648722 prot_P62090 => Oxidized ferredoxin + Superoxide  (chloroplast)
   Genes: ATIshikawa_CG10470 and ATIshikawa_CG10810 and ATIshikawa_1G12090 and ATIshikawa_1G17260 and ATIshikawa_1G37180 and ATIshikawa_1G38110 and ATIshikawa_1G51060 and ATIshikawa_2G20310 and ATIshikawa_2G45920 and ATIshikawa_3G25250 and ATIshikawa_4G20040 and ATIshikawa_5G62350 and AtCg00510 and AtCg00630 and AtCg01060

268. photosystem I (PSI_h_EXP_219), EC 1.97.1.12
   Oxidized ferredoxin + Photon + Reduced plastocyanin + 0.0101866 prot_G00054 + 0.0133628 prot_G00063 + 0.0144818 prot_G00197 + 0.00779213 prot_G00226 + 0.00905254 prot_G00259 + 0.0110078 prot_G00452 + 0.00900086 prot_G00552 + 0.00904034 prot_G00745 + 0.0137037 prot_G01172 + 0.0110085 prot_G01453 + 0.0500043 prot_G01560 + 0.0496691 prot_G01585 + 0.00296727 prot_P56768 + 0.00359532 prot_P56769 + 0.00648722 prot_P62090 => Reduced ferredoxin + Oxidized plastocyanin  (chloroplast)
   Genes: ATIshikawa_CG10470 and ATIshikawa_CG10810 and ATIshikawa_1G12090 and ATIshikawa_1G17260 and ATIshikawa_1G37180 and ATIshikawa_1G38110 and ATIshikawa_1G51060 and ATIshikawa_2G20310 and ATIshikawa_2G45920 and ATIshikawa_3G25250 and ATIshikawa_4G20040 and ATIshikawa_5G62350 and AtCg00510 and AtCg00630 and AtCg01060

269. Mehler reaction, oxygen reduction from PSI (O2redPSI_h_EXP_22), EC 1.97.1.12
   O2, oxygen + Reduced ferredoxin + 0.0101866 prot_G00054 + 0.0144818 prot_G00197 + 0.00779213 prot_G00226 + 0.00905254 prot_G00259 + 0.0110078 prot_G00452 + 0.00904034 prot_G00745 + 0.00885587 prot_G01035 + 0.01352 prot_G01166 + 0.0137037 prot_G01172 + 0.0110085 prot_G01453 + 0.0500043 prot_G01563 + 0.0425739 prot_G01584 + 0.00296727 prot_P56768 + 0.00359532 prot_P56769 + 0.00648722 prot_P62090 => Oxidized ferredoxin + Superoxide  (chloroplast)
   Genes: ATIshikawa_CG10460 and ATIshikawa_CG10670 and ATIshikawa_1G17260 and ATIshikawa_1G37180 and ATIshikawa_1G38110 and ATIshikawa_1G51060 and ATIshikawa_2G45920 and ATIshikawa_3G25250 and ATIshikawa_4G13100 and ATIshikawa_4G20040 and ATIshikawa_4G36410 and ATIshikawa_5G62350 and AtCg00510 and AtCg00630 and AtCg01060

270. photosystem I (PSI_h_EXP_22), EC 1.97.1.12
   Oxidized ferredoxin + Photon + Reduced plastocyanin + 0.0101866 prot_G00054 + 0.0144818 prot_G00197 + 0.00779213 prot_G00226 + 0.00905254 prot_G00259 + 0.0110078 prot_G00452 + 0.00904034 prot_G00745 + 0.00885587 prot_G01035 + 0.01352 prot_G01166 + 0.0137037 prot_G01172 + 0.0110085 prot_G01453 + 0.0500043 prot_G01563 + 0.0425739 prot_G01584 + 0.00296727 prot_P56768 + 0.00359532 prot_P56769 + 0.00648722 prot_P62090 => Reduced ferredoxin + Oxidized plastocyanin  (chloroplast)
   Genes: ATIshikawa_CG10460 and ATIshikawa_CG10670 and ATIshikawa_1G17260 and ATIshikawa_1G37180 and ATIshikawa_1G38110 and ATIshikawa_1G51060 and ATIshikawa_2G45920 and ATIshikawa_3G25250 and ATIshikawa_4G13100 and ATIshikawa_4G20040 and ATIshikawa_4G36410 and ATIshikawa_5G62350 and AtCg00510 and AtCg00630 and AtCg01060

271. Mehler reaction, oxygen reduction from PSI (O2redPSI_h_EXP_220), EC 1.97.1.12
   O2, oxygen + Reduced ferredoxin + 0.0101866 prot_G00054 + 0.0133628 prot_G00063 + 0.0144818 prot_G00197 + 0.00779213 prot_G00226 + 0.00905254 prot_G00259 + 0.0110078 prot_G00452 + 0.00900086 prot_G00552 + 0.00904034 prot_G00745 + 0.0137037 prot_G01172 + 0.0110085 prot_G01453 + 0.0425739 prot_G01584 + 0.0500043 prot_G01637 + 0.00296727 prot_P56768 + 0.00359532 prot_P56769 + 0.00648722 prot_P62090 => Oxidized ferredoxin + Superoxide  (chloroplast)
   Genes: ATIshikawa_CG10460 and ATIshikawa_CG10820 and ATIshikawa_1G12090 and ATIshikawa_1G17260 and ATIshikawa_1G37180 and ATIshikawa_1G38110 and ATIshikawa_1G51060 and ATIshikawa_2G20310 and ATIshikawa_2G45920 and ATIshikawa_3G25250 and ATIshikawa_4G20040 and ATIshikawa_5G62350 and AtCg00510 and AtCg00630 and AtCg01060

272. photosystem I (PSI_h_EXP_220), EC 1.97.1.12
   Oxidized ferredoxin + Photon + Reduced plastocyanin + 0.0101866 prot_G00054 + 0.0133628 prot_G00063 + 0.0144818 prot_G00197 + 0.00779213 prot_G00226 + 0.00905254 prot_G00259 + 0.0110078 prot_G00452 + 0.00900086 prot_G00552 + 0.00904034 prot_G00745 + 0.0137037 prot_G01172 + 0.0110085 prot_G01453 + 0.0425739 prot_G01584 + 0.0500043 prot_G01637 + 0.00296727 prot_P56768 + 0.00359532 prot_P56769 + 0.00648722 prot_P62090 => Reduced ferredoxin + Oxidized plastocyanin  (chloroplast)
   Genes: ATIshikawa_CG10460 and ATIshikawa_CG10820 and ATIshikawa_1G12090 and ATIshikawa_1G17260 and ATIshikawa_1G37180 and ATIshikawa_1G38110 and ATIshikawa_1G51060 and ATIshikawa_2G20310 and ATIshikawa_2G45920 and ATIshikawa_3G25250 and ATIshikawa_4G20040 and ATIshikawa_5G62350 and AtCg00510 and AtCg00630 and AtCg01060

273. Mehler reaction, oxygen reduction from PSI (O2redPSI_h_EXP_221), EC 1.97.1.12
   O2, oxygen + Reduced ferredoxin + 0.0101866 prot_G00054 + 0.0133628 prot_G00063 + 0.0144818 prot_G00197 + 0.00779213 prot_G00226 + 0.00905254 prot_G00259 + 0.0110078 prot_G00452 + 0.00900086 prot_G00552 + 0.00904034 prot_G00745 + 0.0137037 prot_G01172 + 0.0110085 prot_G01453 + 0.0965432 prot_G01565 + 0.0498457 prot_G01674 + 0.00296727 prot_P56768 + 0.00359532 prot_P56769 + 0.00648722 prot_P62090 => Oxidized ferredoxin + Superoxide  (chloroplast)
   Genes: ATIshikawa_CG10320 and ATIshikawa_CG10950 and ATIshikawa_1G12090 and ATIshikawa_1G17260 and ATIshikawa_1G37180 and ATIshikawa_1G38110 and ATIshikawa_1G51060 and ATIshikawa_2G20310 and ATIshikawa_2G45920 and ATIshikawa_3G25250 and ATIshikawa_4G20040 and ATIshikawa_5G62350 and AtCg00510 and AtCg00630 and AtCg01060

274. photosystem I (PSI_h_EXP_221), EC 1.97.1.12
   Oxidized ferredoxin + Photon + Reduced plastocyanin + 0.0101866 prot_G00054 + 0.0133628 prot_G00063 + 0.0144818 prot_G00197 + 0.00779213 prot_G00226 + 0.00905254 prot_G00259 + 0.0110078 prot_G00452 + 0.00900086 prot_G00552 + 0.00904034 prot_G00745 + 0.0137037 prot_G01172 + 0.0110085 prot_G01453 + 0.0965432 prot_G01565 + 0.0498457 prot_G01674 + 0.00296727 prot_P56768 + 0.00359532 prot_P56769 + 0.00648722 prot_P62090 => Reduced ferredoxin + Oxidized plastocyanin  (chloroplast)
   Genes: ATIshikawa_CG10320 and ATIshikawa_CG10950 and ATIshikawa_1G12090 and ATIshikawa_1G17260 and ATIshikawa_1G37180 and ATIshikawa_1G38110 and ATIshikawa_1G51060 and ATIshikawa_2G20310 and ATIshikawa_2G45920 and ATIshikawa_3G25250 and ATIshikawa_4G20040 and ATIshikawa_5G62350 and AtCg00510 and AtCg00630 and AtCg01060

275. Mehler reaction, oxygen reduction from PSI (O2redPSI_h_EXP_222), EC 1.97.1.12
   O2, oxygen + Reduced ferredoxin + 0.0101866 prot_G00054 + 0.0133628 prot_G00063 + 0.0144818 prot_G00197 + 0.00779213 prot_G00226 + 0.00905254 prot_G00259 + 0.0110078 prot_G00452 + 0.00900086 prot_G00552 + 0.00904034 prot_G00745 + 0.0137037 prot_G01172 + 0.0110085 prot_G01453 + 0.0496691 prot_G01590 + 0.0500043 prot_G01712 + 0.00296727 prot_P56768 + 0.00359532 prot_P56769 + 0.00648722 prot_P62090 => Oxidized ferredoxin + Superoxide  (chloroplast)
   Genes: ATIshikawa_CG10540 and ATIshikawa_CG10660 and ATIshikawa_1G12090 and ATIshikawa_1G17260 and ATIshikawa_1G37180 and ATIshikawa_1G38110 and ATIshikawa_1G51060 and ATIshikawa_2G20310 and ATIshikawa_2G45920 and ATIshikawa_3G25250 and ATIshikawa_4G20040 and ATIshikawa_5G62350 and AtCg00510 and AtCg00630 and AtCg01060

276. photosystem I (PSI_h_EXP_222), EC 1.97.1.12
   Oxidized ferredoxin + Photon + Reduced plastocyanin + 0.0101866 prot_G00054 + 0.0133628 prot_G00063 + 0.0144818 prot_G00197 + 0.00779213 prot_G00226 + 0.00905254 prot_G00259 + 0.0110078 prot_G00452 + 0.00900086 prot_G00552 + 0.00904034 prot_G00745 + 0.0137037 prot_G01172 + 0.0110085 prot_G01453 + 0.0496691 prot_G01590 + 0.0500043 prot_G01712 + 0.00296727 prot_P56768 + 0.00359532 prot_P56769 + 0.00648722 prot_P62090 => Reduced ferredoxin + Oxidized plastocyanin  (chloroplast)
   Genes: ATIshikawa_CG10540 and ATIshikawa_CG10660 and ATIshikawa_1G12090 and ATIshikawa_1G17260 and ATIshikawa_1G37180 and ATIshikawa_1G38110 and ATIshikawa_1G51060 and ATIshikawa_2G20310 and ATIshikawa_2G45920 and ATIshikawa_3G25250 and ATIshikawa_4G20040 and ATIshikawa_5G62350 and AtCg00510 and AtCg00630 and AtCg01060

277. Mehler reaction, oxygen reduction from PSI (O2redPSI_h_EXP_223), EC 1.97.1.12
   O2, oxygen + Reduced ferredoxin + 0.0101866 prot_G00054 + 0.0133628 prot_G00063 + 0.0144818 prot_G00197 + 0.00779213 prot_G00226 + 0.00905254 prot_G00259 + 0.0110078 prot_G00452 + 0.00900086 prot_G00552 + 0.00904034 prot_G00745 + 0.0137037 prot_G01172 + 0.0110085 prot_G01453 + 0.0500043 prot_G01563 + 0.0496691 prot_G01710 + 0.00296727 prot_P56768 + 0.00359532 prot_P56769 + 0.00648722 prot_P62090 => Oxidized ferredoxin + Superoxide  (chloroplast)
   Genes: ATIshikawa_CG10530 and ATIshikawa_CG10670 and ATIshikawa_1G12090 and ATIshikawa_1G17260 and ATIshikawa_1G37180 and ATIshikawa_1G38110 and ATIshikawa_1G51060 and ATIshikawa_2G20310 and ATIshikawa_2G45920 and ATIshikawa_3G25250 and ATIshikawa_4G20040 and ATIshikawa_5G62350 and AtCg00510 and AtCg00630 and AtCg01060

278. photosystem I (PSI_h_EXP_223), EC 1.97.1.12
   Oxidized ferredoxin + Photon + Reduced plastocyanin + 0.0101866 prot_G00054 + 0.0133628 prot_G00063 + 0.0144818 prot_G00197 + 0.00779213 prot_G00226 + 0.00905254 prot_G00259 + 0.0110078 prot_G00452 + 0.00900086 prot_G00552 + 0.00904034 prot_G00745 + 0.0137037 prot_G01172 + 0.0110085 prot_G01453 + 0.0500043 prot_G01563 + 0.0496691 prot_G01710 + 0.00296727 prot_P56768 + 0.00359532 prot_P56769 + 0.00648722 prot_P62090 => Reduced ferredoxin + Oxidized plastocyanin  (chloroplast)
   Genes: ATIshikawa_CG10530 and ATIshikawa_CG10670 and ATIshikawa_1G12090 and ATIshikawa_1G17260 and ATIshikawa_1G37180 and ATIshikawa_1G38110 and ATIshikawa_1G51060 and ATIshikawa_2G20310 and ATIshikawa_2G45920 and ATIshikawa_3G25250 and ATIshikawa_4G20040 and ATIshikawa_5G62350 and AtCg00510 and AtCg00630 and AtCg01060

279. Mehler reaction, oxygen reduction from PSI (O2redPSI_h_EXP_224), EC 1.97.1.12
   O2, oxygen + Reduced ferredoxin + 0.0101866 prot_G00054 + 0.0133628 prot_G00063 + 0.0144818 prot_G00197 + 0.00779213 prot_G00226 + 0.00905254 prot_G00259 + 0.0110078 prot_G00452 + 0.00900086 prot_G00552 + 0.00904034 prot_G00745 + 0.0137037 prot_G01172 + 0.0110085 prot_G01453 + 0.0965432 prot_G01565 + 0.0500043 prot_G01637 + 0.00296727 prot_P56768 + 0.00359532 prot_P56769 + 0.00648722 prot_P62090 => Oxidized ferredoxin + Superoxide  (chloroplast)
   Genes: ATIshikawa_CG10320 and ATIshikawa_CG10820 and ATIshikawa_1G12090 and ATIshikawa_1G17260 and ATIshikawa_1G37180 and ATIshikawa_1G38110 and ATIshikawa_1G51060 and ATIshikawa_2G20310 and ATIshikawa_2G45920 and ATIshikawa_3G25250 and ATIshikawa_4G20040 and ATIshikawa_5G62350 and AtCg00510 and AtCg00630 and AtCg01060

280. photosystem I (PSI_h_EXP_224), EC 1.97.1.12
   Oxidized ferredoxin + Photon + Reduced plastocyanin + 0.0101866 prot_G00054 + 0.0133628 prot_G00063 + 0.0144818 prot_G00197 + 0.00779213 prot_G00226 + 0.00905254 prot_G00259 + 0.0110078 prot_G00452 + 0.00900086 prot_G00552 + 0.00904034 prot_G00745 + 0.0137037 prot_G01172 + 0.0110085 prot_G01453 + 0.0965432 prot_G01565 + 0.0500043 prot_G01637 + 0.00296727 prot_P56768 + 0.00359532 prot_P56769 + 0.00648722 prot_P62090 => Reduced ferredoxin + Oxidized plastocyanin  (chloroplast)
   Genes: ATIshikawa_CG10320 and ATIshikawa_CG10820 and ATIshikawa_1G12090 and ATIshikawa_1G17260 and ATIshikawa_1G37180 and ATIshikawa_1G38110 and ATIshikawa_1G51060 and ATIshikawa_2G20310 and ATIshikawa_2G45920 and ATIshikawa_3G25250 and ATIshikawa_4G20040 and ATIshikawa_5G62350 and AtCg00510 and AtCg00630 and AtCg01060

281. Mehler reaction, oxygen reduction from PSI (O2redPSI_h_EXP_225), EC 1.97.1.12
   O2, oxygen + Reduced ferredoxin + 0.0101866 prot_G00054 + 0.0133628 prot_G00063 + 0.0144818 prot_G00197 + 0.00779213 prot_G00226 + 0.00905254 prot_G00259 + 0.0110078 prot_G00452 + 0.00900086 prot_G00552 + 0.00904034 prot_G00745 + 0.0137037 prot_G01172 + 0.0110085 prot_G01453 + 0.0500043 prot_G01560 + 0.0496691 prot_G01590 + 0.00296727 prot_P56768 + 0.00359532 prot_P56769 + 0.00648722 prot_P62090 => Oxidized ferredoxin + Superoxide  (chloroplast)
   Genes: ATIshikawa_CG10470 and ATIshikawa_CG10660 and ATIshikawa_1G12090 and ATIshikawa_1G17260 and ATIshikawa_1G37180 and ATIshikawa_1G38110 and ATIshikawa_1G51060 and ATIshikawa_2G20310 and ATIshikawa_2G45920 and ATIshikawa_3G25250 and ATIshikawa_4G20040 and ATIshikawa_5G62350 and AtCg00510 and AtCg00630 and AtCg01060

282. photosystem I (PSI_h_EXP_225), EC 1.97.1.12
   Oxidized ferredoxin + Photon + Reduced plastocyanin + 0.0101866 prot_G00054 + 0.0133628 prot_G00063 + 0.0144818 prot_G00197 + 0.00779213 prot_G00226 + 0.00905254 prot_G00259 + 0.0110078 prot_G00452 + 0.00900086 prot_G00552 + 0.00904034 prot_G00745 + 0.0137037 prot_G01172 + 0.0110085 prot_G01453 + 0.0500043 prot_G01560 + 0.0496691 prot_G01590 + 0.00296727 prot_P56768 + 0.00359532 prot_P56769 + 0.00648722 prot_P62090 => Reduced ferredoxin + Oxidized plastocyanin  (chloroplast)
   Genes: ATIshikawa_CG10470 and ATIshikawa_CG10660 and ATIshikawa_1G12090 and ATIshikawa_1G17260 and ATIshikawa_1G37180 and ATIshikawa_1G38110 and ATIshikawa_1G51060 and ATIshikawa_2G20310 and ATIshikawa_2G45920 and ATIshikawa_3G25250 and ATIshikawa_4G20040 and ATIshikawa_5G62350 and AtCg00510 and AtCg00630 and AtCg01060

283. Mehler reaction, oxygen reduction from PSI (O2redPSI_h_EXP_226), EC 1.97.1.12
   O2, oxygen + Reduced ferredoxin + 0.0101866 prot_G00054 + 0.0133628 prot_G00063 + 0.0144818 prot_G00197 + 0.00779213 prot_G00226 + 0.00905254 prot_G00259 + 0.0110078 prot_G00452 + 0.00900086 prot_G00552 + 0.00904034 prot_G00745 + 0.0137037 prot_G01172 + 0.0110085 prot_G01453 + 0.0500043 prot_G01563 + 0.0425739 prot_G01584 + 0.00296727 prot_P56768 + 0.00359532 prot_P56769 + 0.00648722 prot_P62090 => Oxidized ferredoxin + Superoxide  (chloroplast)
   Genes: ATIshikawa_CG10460 and ATIshikawa_CG10670 and ATIshikawa_1G12090 and ATIshikawa_1G17260 and ATIshikawa_1G37180 and ATIshikawa_1G38110 and ATIshikawa_1G51060 and ATIshikawa_2G20310 and ATIshikawa_2G45920 and ATIshikawa_3G25250 and ATIshikawa_4G20040 and ATIshikawa_5G62350 and AtCg00510 and AtCg00630 and AtCg01060

284. photosystem I (PSI_h_EXP_226), EC 1.97.1.12
   Oxidized ferredoxin + Photon + Reduced plastocyanin + 0.0101866 prot_G00054 + 0.0133628 prot_G00063 + 0.0144818 prot_G00197 + 0.00779213 prot_G00226 + 0.00905254 prot_G00259 + 0.0110078 prot_G00452 + 0.00900086 prot_G00552 + 0.00904034 prot_G00745 + 0.0137037 prot_G01172 + 0.0110085 prot_G01453 + 0.0500043 prot_G01563 + 0.0425739 prot_G01584 + 0.00296727 prot_P56768 + 0.00359532 prot_P56769 + 0.00648722 prot_P62090 => Reduced ferredoxin + Oxidized plastocyanin  (chloroplast)
   Genes: ATIshikawa_CG10460 and ATIshikawa_CG10670 and ATIshikawa_1G12090 and ATIshikawa_1G17260 and ATIshikawa_1G37180 and ATIshikawa_1G38110 and ATIshikawa_1G51060 and ATIshikawa_2G20310 and ATIshikawa_2G45920 and ATIshikawa_3G25250 and ATIshikawa_4G20040 and ATIshikawa_5G62350 and AtCg00510 and AtCg00630 and AtCg01060

285. Mehler reaction, oxygen reduction from PSI (O2redPSI_h_EXP_227), EC 1.97.1.12
   O2, oxygen + Reduced ferredoxin + 0.0101866 prot_G00054 + 0.0133628 prot_G00063 + 0.0144818 prot_G00197 + 0.00779213 prot_G00226 + 0.00905254 prot_G00259 + 0.0110078 prot_G00452 + 0.00900086 prot_G00552 + 0.00904034 prot_G00745 + 0.0137037 prot_G01172 + 0.0110085 prot_G01453 + 0.0965432 prot_G01565 + 0.0496691 prot_G01585 + 0.00296727 prot_P56768 + 0.00359532 prot_P56769 + 0.00648722 prot_P62090 => Oxidized ferredoxin + Superoxide  (chloroplast)
   Genes: ATIshikawa_CG10320 and ATIshikawa_CG10810 and ATIshikawa_1G12090 and ATIshikawa_1G17260 and ATIshikawa_1G37180 and ATIshikawa_1G38110 and ATIshikawa_1G51060 and ATIshikawa_2G20310 and ATIshikawa_2G45920 and ATIshikawa_3G25250 and ATIshikawa_4G20040 and ATIshikawa_5G62350 and AtCg00510 and AtCg00630 and AtCg01060

286. photosystem I (PSI_h_EXP_227), EC 1.97.1.12
   Oxidized ferredoxin + Photon + Reduced plastocyanin + 0.0101866 prot_G00054 + 0.0133628 prot_G00063 + 0.0144818 prot_G00197 + 0.00779213 prot_G00226 + 0.00905254 prot_G00259 + 0.0110078 prot_G00452 + 0.00900086 prot_G00552 + 0.00904034 prot_G00745 + 0.0137037 prot_G01172 + 0.0110085 prot_G01453 + 0.0965432 prot_G01565 + 0.0496691 prot_G01585 + 0.00296727 prot_P56768 + 0.00359532 prot_P56769 + 0.00648722 prot_P62090 => Reduced ferredoxin + Oxidized plastocyanin  (chloroplast)
   Genes: ATIshikawa_CG10320 and ATIshikawa_CG10810 and ATIshikawa_1G12090 and ATIshikawa_1G17260 and ATIshikawa_1G37180 and ATIshikawa_1G38110 and ATIshikawa_1G51060 and ATIshikawa_2G20310 and ATIshikawa_2G45920 and ATIshikawa_3G25250 and ATIshikawa_4G20040 and ATIshikawa_5G62350 and AtCg00510 and AtCg00630 and AtCg01060

287. Mehler reaction, oxygen reduction from PSI (O2redPSI_h_EXP_228), EC 1.97.1.12
   O2, oxygen + Reduced ferredoxin + 0.0101866 prot_G00054 + 0.0133628 prot_G00063 + 0.0144818 prot_G00197 + 0.00779213 prot_G00226 + 0.00905254 prot_G00259 + 0.0110078 prot_G00452 + 0.00900086 prot_G00552 + 0.00904034 prot_G00745 + 0.0137037 prot_G01172 + 0.0110085 prot_G01453 + 0.0496691 prot_G01710 + 0.0500043 prot_G01712 + 0.00296727 prot_P56768 + 0.00359532 prot_P56769 + 0.00648722 prot_P62090 => Oxidized ferredoxin + Superoxide  (chloroplast)
   Genes: ATIshikawa_CG10530 and ATIshikawa_CG10540 and ATIshikawa_1G12090 and ATIshikawa_1G17260 and ATIshikawa_1G37180 and ATIshikawa_1G38110 and ATIshikawa_1G51060 and ATIshikawa_2G20310 and ATIshikawa_2G45920 and ATIshikawa_3G25250 and ATIshikawa_4G20040 and ATIshikawa_5G62350 and AtCg00510 and AtCg00630 and AtCg01060

288. photosystem I (PSI_h_EXP_228), EC 1.97.1.12
   Oxidized ferredoxin + Photon + Reduced plastocyanin + 0.0101866 prot_G00054 + 0.0133628 prot_G00063 + 0.0144818 prot_G00197 + 0.00779213 prot_G00226 + 0.00905254 prot_G00259 + 0.0110078 prot_G00452 + 0.00900086 prot_G00552 + 0.00904034 prot_G00745 + 0.0137037 prot_G01172 + 0.0110085 prot_G01453 + 0.0496691 prot_G01710 + 0.0500043 prot_G01712 + 0.00296727 prot_P56768 + 0.00359532 prot_P56769 + 0.00648722 prot_P62090 => Reduced ferredoxin + Oxidized plastocyanin  (chloroplast)
   Genes: ATIshikawa_CG10530 and ATIshikawa_CG10540 and ATIshikawa_1G12090 and ATIshikawa_1G17260 and ATIshikawa_1G37180 and ATIshikawa_1G38110 and ATIshikawa_1G51060 and ATIshikawa_2G20310 and ATIshikawa_2G45920 and ATIshikawa_3G25250 and ATIshikawa_4G20040 and ATIshikawa_5G62350 and AtCg00510 and AtCg00630 and AtCg01060

289. Mehler reaction, oxygen reduction from PSI (O2redPSI_h_EXP_229), EC 1.97.1.12
   O2, oxygen + Reduced ferredoxin + 0.0101866 prot_G00054 + 0.0133628 prot_G00063 + 0.0144818 prot_G00197 + 0.00779213 prot_G00226 + 0.00905254 prot_G00259 + 0.0110078 prot_G00452 + 0.00900086 prot_G00552 + 0.00904034 prot_G00745 + 0.0137037 prot_G01172 + 0.0110085 prot_G01453 + 0.0500043 prot_G01560 + 0.0496691 prot_G01710 + 0.00296727 prot_P56768 + 0.00359532 prot_P56769 + 0.00648722 prot_P62090 => Oxidized ferredoxin + Superoxide  (chloroplast)
   Genes: ATIshikawa_CG10470 and ATIshikawa_CG10530 and ATIshikawa_1G12090 and ATIshikawa_1G17260 and ATIshikawa_1G37180 and ATIshikawa_1G38110 and ATIshikawa_1G51060 and ATIshikawa_2G20310 and ATIshikawa_2G45920 and ATIshikawa_3G25250 and ATIshikawa_4G20040 and ATIshikawa_5G62350 and AtCg00510 and AtCg00630 and AtCg01060

290. photosystem I (PSI_h_EXP_229), EC 1.97.1.12
   Oxidized ferredoxin + Photon + Reduced plastocyanin + 0.0101866 prot_G00054 + 0.0133628 prot_G00063 + 0.0144818 prot_G00197 + 0.00779213 prot_G00226 + 0.00905254 prot_G00259 + 0.0110078 prot_G00452 + 0.00900086 prot_G00552 + 0.00904034 prot_G00745 + 0.0137037 prot_G01172 + 0.0110085 prot_G01453 + 0.0500043 prot_G01560 + 0.0496691 prot_G01710 + 0.00296727 prot_P56768 + 0.00359532 prot_P56769 + 0.00648722 prot_P62090 => Reduced ferredoxin + Oxidized plastocyanin  (chloroplast)
   Genes: ATIshikawa_CG10470 and ATIshikawa_CG10530 and ATIshikawa_1G12090 and ATIshikawa_1G17260 and ATIshikawa_1G37180 and ATIshikawa_1G38110 and ATIshikawa_1G51060 and ATIshikawa_2G20310 and ATIshikawa_2G45920 and ATIshikawa_3G25250 and ATIshikawa_4G20040 and ATIshikawa_5G62350 and AtCg00510 and AtCg00630 and AtCg01060

291. Mehler reaction, oxygen reduction from PSI (O2redPSI_h_EXP_23), EC 1.97.1.12
   O2, oxygen + Reduced ferredoxin + 0.0101866 prot_G00054 + 0.0144818 prot_G00197 + 0.00779213 prot_G00226 + 0.00905254 prot_G00259 + 0.0110078 prot_G00452 + 0.00904034 prot_G00745 + 0.00885587 prot_G01035 + 0.01352 prot_G01166 + 0.0137037 prot_G01172 + 0.0110085 prot_G01453 + 0.0965432 prot_G01565 + 0.0496691 prot_G01585 + 0.00296727 prot_P56768 + 0.00359532 prot_P56769 + 0.00648722 prot_P62090 => Oxidized ferredoxin + Superoxide  (chloroplast)
   Genes: ATIshikawa_CG10320 and ATIshikawa_CG10810 and ATIshikawa_1G17260 and ATIshikawa_1G37180 and ATIshikawa_1G38110 and ATIshikawa_1G51060 and ATIshikawa_2G45920 and ATIshikawa_3G25250 and ATIshikawa_4G13100 and ATIshikawa_4G20040 and ATIshikawa_4G36410 and ATIshikawa_5G62350 and AtCg00510 and AtCg00630 and AtCg01060

292. photosystem I (PSI_h_EXP_23), EC 1.97.1.12
   Oxidized ferredoxin + Photon + Reduced plastocyanin + 0.0101866 prot_G00054 + 0.0144818 prot_G00197 + 0.00779213 prot_G00226 + 0.00905254 prot_G00259 + 0.0110078 prot_G00452 + 0.00904034 prot_G00745 + 0.00885587 prot_G01035 + 0.01352 prot_G01166 + 0.0137037 prot_G01172 + 0.0110085 prot_G01453 + 0.0965432 prot_G01565 + 0.0496691 prot_G01585 + 0.00296727 prot_P56768 + 0.00359532 prot_P56769 + 0.00648722 prot_P62090 => Reduced ferredoxin + Oxidized plastocyanin  (chloroplast)
   Genes: ATIshikawa_CG10320 and ATIshikawa_CG10810 and ATIshikawa_1G17260 and ATIshikawa_1G37180 and ATIshikawa_1G38110 and ATIshikawa_1G51060 and ATIshikawa_2G45920 and ATIshikawa_3G25250 and ATIshikawa_4G13100 and ATIshikawa_4G20040 and ATIshikawa_4G36410 and ATIshikawa_5G62350 and AtCg00510 and AtCg00630 and AtCg01060

293. Mehler reaction, oxygen reduction from PSI (O2redPSI_h_EXP_230), EC 1.97.1.12
   O2, oxygen + Reduced ferredoxin + 0.0101866 prot_G00054 + 0.0133628 prot_G00063 + 0.0144818 prot_G00197 + 0.00779213 prot_G00226 + 0.00905254 prot_G00259 + 0.0110078 prot_G00452 + 0.00900086 prot_G00552 + 0.00904034 prot_G00745 + 0.0137037 prot_G01172 + 0.0110085 prot_G01453 + 0.0425739 prot_G01584 + 0.0500043 prot_G01712 + 0.00296727 prot_P56768 + 0.00359532 prot_P56769 + 0.00648722 prot_P62090 => Oxidized ferredoxin + Superoxide  (chloroplast)
   Genes: ATIshikawa_CG10460 and ATIshikawa_CG10540 and ATIshikawa_1G12090 and ATIshikawa_1G17260 and ATIshikawa_1G37180 and ATIshikawa_1G38110 and ATIshikawa_1G51060 and ATIshikawa_2G20310 and ATIshikawa_2G45920 and ATIshikawa_3G25250 and ATIshikawa_4G20040 and ATIshikawa_5G62350 and AtCg00510 and AtCg00630 and AtCg01060

294. photosystem I (PSI_h_EXP_230), EC 1.97.1.12
   Oxidized ferredoxin + Photon + Reduced plastocyanin + 0.0101866 prot_G00054 + 0.0133628 prot_G00063 + 0.0144818 prot_G00197 + 0.00779213 prot_G00226 + 0.00905254 prot_G00259 + 0.0110078 prot_G00452 + 0.00900086 prot_G00552 + 0.00904034 prot_G00745 + 0.0137037 prot_G01172 + 0.0110085 prot_G01453 + 0.0425739 prot_G01584 + 0.0500043 prot_G01712 + 0.00296727 prot_P56768 + 0.00359532 prot_P56769 + 0.00648722 prot_P62090 => Reduced ferredoxin + Oxidized plastocyanin  (chloroplast)
   Genes: ATIshikawa_CG10460 and ATIshikawa_CG10540 and ATIshikawa_1G12090 and ATIshikawa_1G17260 and ATIshikawa_1G37180 and ATIshikawa_1G38110 and ATIshikawa_1G51060 and ATIshikawa_2G20310 and ATIshikawa_2G45920 and ATIshikawa_3G25250 and ATIshikawa_4G20040 and ATIshikawa_5G62350 and AtCg00510 and AtCg00630 and AtCg01060

295. Mehler reaction, oxygen reduction from PSI (O2redPSI_h_EXP_231), EC 1.97.1.12
   O2, oxygen + Reduced ferredoxin + 0.0101866 prot_G00054 + 0.0133628 prot_G00063 + 0.0144818 prot_G00197 + 0.00779213 prot_G00226 + 0.00905254 prot_G00259 + 0.0110078 prot_G00452 + 0.00900086 prot_G00552 + 0.00904034 prot_G00745 + 0.0137037 prot_G01172 + 0.0110085 prot_G01453 + 0.0500043 prot_G01563 + 0.0965432 prot_G01565 + 0.00296727 prot_P56768 + 0.00359532 prot_P56769 + 0.00648722 prot_P62090 => Oxidized ferredoxin + Superoxide  (chloroplast)
   Genes: ATIshikawa_CG10320 and ATIshikawa_CG10670 and ATIshikawa_1G12090 and ATIshikawa_1G17260 and ATIshikawa_1G37180 and ATIshikawa_1G38110 and ATIshikawa_1G51060 and ATIshikawa_2G20310 and ATIshikawa_2G45920 and ATIshikawa_3G25250 and ATIshikawa_4G20040 and ATIshikawa_5G62350 and AtCg00510 and AtCg00630 and AtCg01060

296. photosystem I (PSI_h_EXP_231), EC 1.97.1.12
   Oxidized ferredoxin + Photon + Reduced plastocyanin + 0.0101866 prot_G00054 + 0.0133628 prot_G00063 + 0.0144818 prot_G00197 + 0.00779213 prot_G00226 + 0.00905254 prot_G00259 + 0.0110078 prot_G00452 + 0.00900086 prot_G00552 + 0.00904034 prot_G00745 + 0.0137037 prot_G01172 + 0.0110085 prot_G01453 + 0.0500043 prot_G01563 + 0.0965432 prot_G01565 + 0.00296727 prot_P56768 + 0.00359532 prot_P56769 + 0.00648722 prot_P62090 => Reduced ferredoxin + Oxidized plastocyanin  (chloroplast)
   Genes: ATIshikawa_CG10320 and ATIshikawa_CG10670 and ATIshikawa_1G12090 and ATIshikawa_1G17260 and ATIshikawa_1G37180 and ATIshikawa_1G38110 and ATIshikawa_1G51060 and ATIshikawa_2G20310 and ATIshikawa_2G45920 and ATIshikawa_3G25250 and ATIshikawa_4G20040 and ATIshikawa_5G62350 and AtCg00510 and AtCg00630 and AtCg01060

297. Mehler reaction, oxygen reduction from PSI (O2redPSI_h_EXP_232), EC 1.97.1.12
   O2, oxygen + Reduced ferredoxin + 0.0101866 prot_G00054 + 0.0133628 prot_G00063 + 0.0144818 prot_G00197 + 0.00779213 prot_G00226 + 0.00905254 prot_G00259 + 0.0110078 prot_G00452 + 0.00900086 prot_G00552 + 0.00904034 prot_G00745 + 0.0137037 prot_G01172 + 0.0110085 prot_G01453 + 0.0965432 prot_G01565 + 0.0496691 prot_G01590 + 0.00296727 prot_P56768 + 0.00359532 prot_P56769 + 0.00648722 prot_P62090 => Oxidized ferredoxin + Superoxide  (chloroplast)
   Genes: ATIshikawa_CG10320 and ATIshikawa_CG10660 and ATIshikawa_1G12090 and ATIshikawa_1G17260 and ATIshikawa_1G37180 and ATIshikawa_1G38110 and ATIshikawa_1G51060 and ATIshikawa_2G20310 and ATIshikawa_2G45920 and ATIshikawa_3G25250 and ATIshikawa_4G20040 and ATIshikawa_5G62350 and AtCg00510 and AtCg00630 and AtCg01060

298. photosystem I (PSI_h_EXP_232), EC 1.97.1.12
   Oxidized ferredoxin + Photon + Reduced plastocyanin + 0.0101866 prot_G00054 + 0.0133628 prot_G00063 + 0.0144818 prot_G00197 + 0.00779213 prot_G00226 + 0.00905254 prot_G00259 + 0.0110078 prot_G00452 + 0.00900086 prot_G00552 + 0.00904034 prot_G00745 + 0.0137037 prot_G01172 + 0.0110085 prot_G01453 + 0.0965432 prot_G01565 + 0.0496691 prot_G01590 + 0.00296727 prot_P56768 + 0.00359532 prot_P56769 + 0.00648722 prot_P62090 => Reduced ferredoxin + Oxidized plastocyanin  (chloroplast)
   Genes: ATIshikawa_CG10320 and ATIshikawa_CG10660 and ATIshikawa_1G12090 and ATIshikawa_1G17260 and ATIshikawa_1G37180 and ATIshikawa_1G38110 and ATIshikawa_1G51060 and ATIshikawa_2G20310 and ATIshikawa_2G45920 and ATIshikawa_3G25250 and ATIshikawa_4G20040 and ATIshikawa_5G62350 and AtCg00510 and AtCg00630 and AtCg01060

299. Mehler reaction, oxygen reduction from PSI (O2redPSI_h_EXP_233), EC 1.97.1.12
   O2, oxygen + Reduced ferredoxin + 0.0101866 prot_G00054 + 0.0133628 prot_G00063 + 0.0144818 prot_G00197 + 0.00779213 prot_G00226 + 0.00905254 prot_G00259 + 0.0110078 prot_G00452 + 0.00900086 prot_G00552 + 0.00904034 prot_G00745 + 0.0137037 prot_G01172 + 0.0110085 prot_G01453 + 0.0500043 prot_G01560 + 0.0425739 prot_G01584 + 0.00296727 prot_P56768 + 0.00359532 prot_P56769 + 0.00648722 prot_P62090 => Oxidized ferredoxin + Superoxide  (chloroplast)
   Genes: ATIshikawa_CG10460 and ATIshikawa_CG10470 and ATIshikawa_1G12090 and ATIshikawa_1G17260 and ATIshikawa_1G37180 and ATIshikawa_1G38110 and ATIshikawa_1G51060 and ATIshikawa_2G20310 and ATIshikawa_2G45920 and ATIshikawa_3G25250 and ATIshikawa_4G20040 and ATIshikawa_5G62350 and AtCg00510 and AtCg00630 and AtCg01060

300. photosystem I (PSI_h_EXP_233), EC 1.97.1.12
   Oxidized ferredoxin + Photon + Reduced plastocyanin + 0.0101866 prot_G00054 + 0.0133628 prot_G00063 + 0.0144818 prot_G00197 + 0.00779213 prot_G00226 + 0.00905254 prot_G00259 + 0.0110078 prot_G00452 + 0.00900086 prot_G00552 + 0.00904034 prot_G00745 + 0.0137037 prot_G01172 + 0.0110085 prot_G01453 + 0.0500043 prot_G01560 + 0.0425739 prot_G01584 + 0.00296727 prot_P56768 + 0.00359532 prot_P56769 + 0.00648722 prot_P62090 => Reduced ferredoxin + Oxidized plastocyanin  (chloroplast)
   Genes: ATIshikawa_CG10460 and ATIshikawa_CG10470 and ATIshikawa_1G12090 and ATIshikawa_1G17260 and ATIshikawa_1G37180 and ATIshikawa_1G38110 and ATIshikawa_1G51060 and ATIshikawa_2G20310 and ATIshikawa_2G45920 and ATIshikawa_3G25250 and ATIshikawa_4G20040 and ATIshikawa_5G62350 and AtCg00510 and AtCg00630 and AtCg01060

301. Mehler reaction, oxygen reduction from PSI (O2redPSI_h_EXP_234), EC 1.97.1.12
   O2, oxygen + Reduced ferredoxin + 0.0101866 prot_G00054 + 0.0133628 prot_G00063 + 0.0144818 prot_G00197 + 0.00779213 prot_G00226 + 0.00905254 prot_G00259 + 0.0110078 prot_G00452 + 0.00900086 prot_G00552 + 0.00904034 prot_G00745 + 0.0137037 prot_G01172 + 0.0110085 prot_G01453 + 0.0965432 prot_G01565 + 0.0500043 prot_G01712 + 0.00296727 prot_P56768 + 0.00359532 prot_P56769 + 0.00648722 prot_P62090 => Oxidized ferredoxin + Superoxide  (chloroplast)
   Genes: ATIshikawa_CG10320 and ATIshikawa_CG10540 and ATIshikawa_1G12090 and ATIshikawa_1G17260 and ATIshikawa_1G37180 and ATIshikawa_1G38110 and ATIshikawa_1G51060 and ATIshikawa_2G20310 and ATIshikawa_2G45920 and ATIshikawa_3G25250 and ATIshikawa_4G20040 and ATIshikawa_5G62350 and AtCg00510 and AtCg00630 and AtCg01060

302. photosystem I (PSI_h_EXP_234), EC 1.97.1.12
   Oxidized ferredoxin + Photon + Reduced plastocyanin + 0.0101866 prot_G00054 + 0.0133628 prot_G00063 + 0.0144818 prot_G00197 + 0.00779213 prot_G00226 + 0.00905254 prot_G00259 + 0.0110078 prot_G00452 + 0.00900086 prot_G00552 + 0.00904034 prot_G00745 + 0.0137037 prot_G01172 + 0.0110085 prot_G01453 + 0.0965432 prot_G01565 + 0.0500043 prot_G01712 + 0.00296727 prot_P56768 + 0.00359532 prot_P56769 + 0.00648722 prot_P62090 => Reduced ferredoxin + Oxidized plastocyanin  (chloroplast)
   Genes: ATIshikawa_CG10320 and ATIshikawa_CG10540 and ATIshikawa_1G12090 and ATIshikawa_1G17260 and ATIshikawa_1G37180 and ATIshikawa_1G38110 and ATIshikawa_1G51060 and ATIshikawa_2G20310 and ATIshikawa_2G45920 and ATIshikawa_3G25250 and ATIshikawa_4G20040 and ATIshikawa_5G62350 and AtCg00510 and AtCg00630 and AtCg01060

303. Mehler reaction, oxygen reduction from PSI (O2redPSI_h_EXP_235), EC 1.97.1.12
   O2, oxygen + Reduced ferredoxin + 0.0101866 prot_G00054 + 0.0133628 prot_G00063 + 0.0144818 prot_G00197 + 0.00779213 prot_G00226 + 0.00905254 prot_G00259 + 0.0110078 prot_G00452 + 0.00900086 prot_G00552 + 0.00904034 prot_G00745 + 0.0137037 prot_G01172 + 0.0110085 prot_G01453 + 0.0965432 prot_G01565 + 0.0496691 prot_G01710 + 0.00296727 prot_P56768 + 0.00359532 prot_P56769 + 0.00648722 prot_P62090 => Oxidized ferredoxin + Superoxide  (chloroplast)
   Genes: ATIshikawa_CG10320 and ATIshikawa_CG10530 and ATIshikawa_1G12090 and ATIshikawa_1G17260 and ATIshikawa_1G37180 and ATIshikawa_1G38110 and ATIshikawa_1G51060 and ATIshikawa_2G20310 and ATIshikawa_2G45920 and ATIshikawa_3G25250 and ATIshikawa_4G20040 and ATIshikawa_5G62350 and AtCg00510 and AtCg00630 and AtCg01060

304. photosystem I (PSI_h_EXP_235), EC 1.97.1.12
   Oxidized ferredoxin + Photon + Reduced plastocyanin + 0.0101866 prot_G00054 + 0.0133628 prot_G00063 + 0.0144818 prot_G00197 + 0.00779213 prot_G00226 + 0.00905254 prot_G00259 + 0.0110078 prot_G00452 + 0.00900086 prot_G00552 + 0.00904034 prot_G00745 + 0.0137037 prot_G01172 + 0.0110085 prot_G01453 + 0.0965432 prot_G01565 + 0.0496691 prot_G01710 + 0.00296727 prot_P56768 + 0.00359532 prot_P56769 + 0.00648722 prot_P62090 => Reduced ferredoxin + Oxidized plastocyanin  (chloroplast)
   Genes: ATIshikawa_CG10320 and ATIshikawa_CG10530 and ATIshikawa_1G12090 and ATIshikawa_1G17260 and ATIshikawa_1G37180 and ATIshikawa_1G38110 and ATIshikawa_1G51060 and ATIshikawa_2G20310 and ATIshikawa_2G45920 and ATIshikawa_3G25250 and ATIshikawa_4G20040 and ATIshikawa_5G62350 and AtCg00510 and AtCg00630 and AtCg01060

305. Mehler reaction, oxygen reduction from PSI (O2redPSI_h_EXP_236), EC 1.97.1.12
   O2, oxygen + Reduced ferredoxin + 0.0101866 prot_G00054 + 0.0133628 prot_G00063 + 0.0144818 prot_G00197 + 0.00779213 prot_G00226 + 0.00905254 prot_G00259 + 0.0110078 prot_G00452 + 0.00900086 prot_G00552 + 0.00904034 prot_G00745 + 0.0137037 prot_G01172 + 0.0110085 prot_G01453 + 0.0500043 prot_G01560 + 0.0965432 prot_G01565 + 0.00296727 prot_P56768 + 0.00359532 prot_P56769 + 0.00648722 prot_P62090 => Oxidized ferredoxin + Superoxide  (chloroplast)
   Genes: ATIshikawa_CG10320 and ATIshikawa_CG10470 and ATIshikawa_1G12090 and ATIshikawa_1G17260 and ATIshikawa_1G37180 and ATIshikawa_1G38110 and ATIshikawa_1G51060 and ATIshikawa_2G20310 and ATIshikawa_2G45920 and ATIshikawa_3G25250 and ATIshikawa_4G20040 and ATIshikawa_5G62350 and AtCg00510 and AtCg00630 and AtCg01060

306. photosystem I (PSI_h_EXP_236), EC 1.97.1.12
   Oxidized ferredoxin + Photon + Reduced plastocyanin + 0.0101866 prot_G00054 + 0.0133628 prot_G00063 + 0.0144818 prot_G00197 + 0.00779213 prot_G00226 + 0.00905254 prot_G00259 + 0.0110078 prot_G00452 + 0.00900086 prot_G00552 + 0.00904034 prot_G00745 + 0.0137037 prot_G01172 + 0.0110085 prot_G01453 + 0.0500043 prot_G01560 + 0.0965432 prot_G01565 + 0.00296727 prot_P56768 + 0.00359532 prot_P56769 + 0.00648722 prot_P62090 => Reduced ferredoxin + Oxidized plastocyanin  (chloroplast)
   Genes: ATIshikawa_CG10320 and ATIshikawa_CG10470 and ATIshikawa_1G12090 and ATIshikawa_1G17260 and ATIshikawa_1G37180 and ATIshikawa_1G38110 and ATIshikawa_1G51060 and ATIshikawa_2G20310 and ATIshikawa_2G45920 and ATIshikawa_3G25250 and ATIshikawa_4G20040 and ATIshikawa_5G62350 and AtCg00510 and AtCg00630 and AtCg01060

307. Mehler reaction, oxygen reduction from PSI (O2redPSI_h_EXP_237), EC 1.97.1.12
   O2, oxygen + Reduced ferredoxin + 0.0101866 prot_G00054 + 0.0133628 prot_G00063 + 0.0144818 prot_G00197 + 0.00779213 prot_G00226 + 0.00905254 prot_G00259 + 0.0110078 prot_G00452 + 0.00900086 prot_G00552 + 0.00904034 prot_G00745 + 0.0137037 prot_G01172 + 0.0110085 prot_G01453 + 0.0965432 prot_G01565 + 0.0425739 prot_G01584 + 0.00296727 prot_P56768 + 0.00359532 prot_P56769 + 0.00648722 prot_P62090 => Oxidized ferredoxin + Superoxide  (chloroplast)
   Genes: ATIshikawa_CG10320 and ATIshikawa_CG10460 and ATIshikawa_1G12090 and ATIshikawa_1G17260 and ATIshikawa_1G37180 and ATIshikawa_1G38110 and ATIshikawa_1G51060 and ATIshikawa_2G20310 and ATIshikawa_2G45920 and ATIshikawa_3G25250 and ATIshikawa_4G20040 and ATIshikawa_5G62350 and AtCg00510 and AtCg00630 and AtCg01060

308. photosystem I (PSI_h_EXP_237), EC 1.97.1.12
   Oxidized ferredoxin + Photon + Reduced plastocyanin + 0.0101866 prot_G00054 + 0.0133628 prot_G00063 + 0.0144818 prot_G00197 + 0.00779213 prot_G00226 + 0.00905254 prot_G00259 + 0.0110078 prot_G00452 + 0.00900086 prot_G00552 + 0.00904034 prot_G00745 + 0.0137037 prot_G01172 + 0.0110085 prot_G01453 + 0.0965432 prot_G01565 + 0.0425739 prot_G01584 + 0.00296727 prot_P56768 + 0.00359532 prot_P56769 + 0.00648722 prot_P62090 => Reduced ferredoxin + Oxidized plastocyanin  (chloroplast)
   Genes: ATIshikawa_CG10320 and ATIshikawa_CG10460 and ATIshikawa_1G12090 and ATIshikawa_1G17260 and ATIshikawa_1G37180 and ATIshikawa_1G38110 and ATIshikawa_1G51060 and ATIshikawa_2G20310 and ATIshikawa_2G45920 and ATIshikawa_3G25250 and ATIshikawa_4G20040 and ATIshikawa_5G62350 and AtCg00510 and AtCg00630 and AtCg01060